One subsystem of GCF_009874195.1 (pascalaldo/bigg_models_data), a genome-scale metabolic model of an organism or community that the file does not name: 23 reactions and 23 genes.
The model file names no subsystems; reactions are grouped by the subsystem or pathway that their identifiers have in BiGG, VMH, KEGG or MetaCyc, so a group may be only a fragment of its pathway.

reaction | equation | compartment | EC | gene rule | PMID
Aminobutyraldehyde dehydrogenase | 4-Aminobutanal + H2O + Nicotinamide adenine dinucleotide => 4-Aminobutanoate + 2 H+ + Nicotinamide adenine dinucleotide - reduced | cytosol | 1.2.1.-, 1.2.1.19, 1.2.1.3 | CLOINNGCF_009874195_19340 | -
Acetylornithine deacetylase | N2-Acetyl-L-ornithine + H2O => Acetate + Ornithine | cytosol | 3.5.1.14, 3.5.1.16 | CLOINNGCF_009874195_09845 | -
Ornithine carbamoyltransferase | Carbamoyl phosphate + Ornithine <=> L-Citrulline + H+ + Phosphate | cytosol | 2.1.3.3 | CLOINNGCF_009874195_20140 | -
Argininosuccinate synthase | L-Aspartate + ATP + L-Citrulline => AMP + N(omega)-(L-Arginino)succinate + H+ + Diphosphate | cytosol | 6.3.4.5 | CLOINNGCF_009874195_20170 | -
Argininosuccinate lyase | N(omega)-(L-Arginino)succinate <=> L-Arginine + Fumarate | cytosol | 4.3.2.1 | CLOINNGCF_009874195_20165 | -
Acetylornithine transaminase | N2-Acetyl-L-ornithine + 2-Oxoglutarate <=> N-Acetyl-L-glutamate 5-semialdehyde + L-Glutamate | cytosol | 2.6.1.11 | CLOINNGCF_009874195_20145 | -
N-acetyl-g-glutamyl-phosphate reductase | N-Acetyl-L-glutamate 5-semialdehyde + Nicotinamide adenine dinucleotide phosphate + Phosphate <=> N-Acetyl-L-glutamyl 5-phosphate + H+ + Nicotinamide adenine dinucleotide phosphate - reduced | cytosol | 1.2.1.38 | CLOINNGCF_009874195_20160 | -
N-acetylglutamate synthase | Acetyl-CoA + L-Glutamate => N-Acetyl-L-glutamate + Coenzyme A + H+ | cytosol | 2.3.1.1 | CLOINNGCF_009874195_08480 or CLOINNGCF_009874195_20155 | -
Acetylglutamate kinase | N-Acetyl-L-glutamate + ATP => N-Acetyl-L-glutamyl 5-phosphate + ADP | cytosol | 2.7.2.8 | CLOINNGCF_009874195_20150 | -
Glutamate 5-kinase | ATP + L-Glutamate => ADP + L-Glutamate 5-phosphate | cytosol | 2.7.2.11 | CLOINNGCF_009874195_02835 | -
Glutamate-5-semialdehyde dehydrogenase | L-Glutamate 5-phosphate + H+ + Nicotinamide adenine dinucleotide phosphate - reduced => L-Glutamate 5-semialdehyde + Nicotinamide adenine dinucleotide phosphate + Phosphate | cytosol | 1.2.1.41 | CLOINNGCF_009874195_02840 | -
L-glutamate 5-semialdehyde dehydratase (spontaneous) | L-Glutamate 5-semialdehyde => 1-Pyrroline-5-carboxylate + H2O + H+ | cytosol | - | none (spontaneous) | -
Pyrroline-5-carboxylate reductase | 1-Pyrroline-5-carboxylate + 2 H+ + Nicotinamide adenine dinucleotide phosphate - reduced => Nicotinamide adenine dinucleotide phosphate + L-Proline | cytosol | 1.5.1.2 | CLOINNGCF_009874195_01580 or CLOINNGCF_009874195_02795 | -
Pyrroline-5-carboxylate reductase(nadh) | 1-Pyrroline-5-carboxylate + 2 H+ + Nicotinamide adenine dinucleotide - reduced => Nicotinamide adenine dinucleotide + L-Proline | cytosol | 1.5.1.2, 1.5.99.8 | CLOINNGCF_009874195_01580 or CLOINNGCF_009874195_02795 | -
Adenosylmethionine decarboxylase | S-Adenosyl-L-methionine + H+ => S-Adenosylmethioninamine + CO2 | cytosol | 4.1.1.50 | - | -
Spermidine synthase | S-Adenosylmethioninamine + Putrescine => 5-Methylthioadenosine + H+ + Spermidine | cytosol | 2.5.1.16 | - | -
Methylthioadenosine nucleosidase | 5-Methylthioadenosine + H2O => 5-Methylthio-D-ribose + Adenine | cytosol | 3.2.2.16, 3.2.2.9 | CLOINNGCF_009874195_05410 or CLOINNGCF_009874195_21590 | -
5-methylthioribose kinase | 5-Methylthio-D-ribose + ATP => 5-Methylthio-5-deoxy-D-ribose 1-phosphate + ADP + H+ | cytosol | 2.7.1.100 | CLOINNGCF_009874195_08090 | -
5-methylthioribose-1-phosphate isomerase | 5-Methylthio-5-deoxy-D-ribose 1-phosphate <=> 5-Methylthio-5-deoxy-D-ribulose 1-phosphate | cytosol | 5.3.1.23 | CLOINNGCF_009874195_08095 | -
Aminopeptidase (pro-gly) | H2O + L-Prolinylglycine => Glycine + L-Proline | cytosol | - | CLOINNGCF_009874195_06440 | -
Carbamoyl-phosphate synthase (glutamine-hydrolysing) | 2 ATP + L-Glutamine + H2O + Bicarbonate => 2 ADP + Carbamoyl phosphate + L-Glutamate + 2 H+ + Phosphate | cytosol | 6.3.5.5 | CLOINNGCF_009874195_11435 or CLOINNGCF_009874195_20175 or (CLOINNGCF_009874195_20480 and CLOINNGCF_009874195_20485) | -
L hydroxyproline reductase  NADP | L 1 Pyrroline 3 hydroxy 5 carboxylate + 2 H+ + Nicotinamide adenine dinucleotide phosphate - reduced <=> Trans 4 Hydroxy L proline + Nicotinamide adenine dinucleotide phosphate | cytosol | 1.5.1.12, 1.5.1.2 | CLOINNGCF_009874195_01580 | -
Trans-4-Hydroxy-L-proline:NAD+ 5-oxidoreductase Arginine and proline metabolism EC:1.5.1.2 | Trans 4 Hydroxy L proline + Nicotinamide adenine dinucleotide <=> L 1 Pyrroline 3 hydroxy 5 carboxylate + 2 H+ + Nicotinamide adenine dinucleotide - reduced | cytosol | 1.5.1.12, 1.5.1.2 | CLOINNGCF_009874195_01580 | -

Subsystem: Arginine and proline metabolism